Carbon fixation pathways in prokaryotes in Bacillus megaterium WSH-002
Subsystem of Path2Models BMID000000142083, a genome-scale metabolic model of Bacillus megaterium WSH-002. It holds 29 reactions and 60 genes.
The model assigns no subsystems; reactions are grouped by the KEGG pathway of their KEGG reaction, so a group may be only a fragment of its pathway. Arrows are two-way because the pipeline did not curate directions.

- ADP + phosphate + succinyl-CoA(5-) <=> CoA + succinate(2-) + ATP in the intracellular. Succinate:CoA ligase (ADP-forming) (EC 6.2.1.4, 6.2.1.5), encoded by BMWSH_1021 or BMWSH_1022.
- H(+) + succinate(2-) + FAD <=> H(+) + FADH2 + fumarate(2-) in the intracellular. Succinate:(acceptor) oxidoreductase (EC 1.3.5.1, 1.3.99.1), encoded by BMWSH_0526 or BMWSH_0527 or BMWSH_0528.
- H2O + fumarate(2-) <=> (S)-malate in the intracellular. (S)-malate hydro-lyase (fumarate-forming) (EC 4.2.1.2), encoded by BMWSH_2921 or BMWSH_4840.
- H(+) + NADH(2-) + oxaloacetate <=> NAD(+) + (S)-malate in the intracellular. (S)-malate:NAD+ oxidoreductase (EC 1.1.1.299, 1.1.1.37, 1.1.1.38), encoded by BMWSH_0483.
- succinyl-CoA(5-) + (S)-malate <=> (S)-malyl-CoA + succinate(2-) in the intracellular. succinyl-CoA:malate CoA-transferase (EC 2.8.3.-), encoded by BMWSH_1021 or BMWSH_1022.
- H(+) + NADH(2-) + acetoacetyl-CoA(4-) <=> (S)-3-hydroxybutanoyl-CoA(4-) + NAD(+) in the intracellular. (S)-3-Hydroxybutanoyl-CoA:NAD+ oxidoreductase (EC 1.1.1.157, 1.1.1.211, 1.1.1.35), encoded by BMWSH_0267 or BMWSH_0097 or BMWSH_2877.
- H2O + crotonoyl-CoA(4-) <=> (S)-3-hydroxybutanoyl-CoA(4-) in the intracellular. (S)-3-Hydroxybutanoyl-CoA hydro-lyase (EC 4.2.1.-, 4.2.1.116, 4.2.1.17, 4.2.1.55), encoded by BMWSH_0519.
- H2O + cis-aconitate(3-) <=> isocitrate(3-) in the intracellular. isocitrate hydro-lyase (cis-aconitate-forming) (EC 4.2.1.3), encoded by BMWSH_2649.
- CO(2) + 2-oxoglutarate + NADPH <=> NADP(+) + isocitrate(3-) in the intracellular. Isocitrate:NADP+ oxidoreductase (decarboxylating) (EC 1.1.1.42), encoded by BMWSH_0482.
- H(+) + malonyl-CoA(5-) + NADPH <=> CoA + 3-oxopropanoate + NADP(+) in the intracellular. 3-oxopropanoate:NADP+ oxidoreductase (CoA-malonylating) (EC 1.2.1.-, 1.2.1.18, 1.2.1.75), encoded by BMWSH_0814 or BMWSH_4751.
- (6R)-5,10-methylenetetrahydrofolate + NADP(+) <=> (6R)-5,10-methenyltetrahydrofolate + NADPH in the intracellular. 5,10-methylenetetrahydrofolate:NADP+ oxidoreductase (EC 1.5.1.5), encoded by BMWSH_3156.
- H2O + (6R)-5,10-methenyltetrahydrofolate <=> H(+) + 10-formyltetrahydrofolate(2-) in the intracellular. 5,10-Methenyltetrahydrofolate 5-hydrolase (decyclizing) (EC 3.5.4.9, 6.3.4.3), encoded by BMWSH_3156.
- ATP + formate + (6S)-5,6,7,8-tetrahydrofolate <=> 10-formyltetrahydrofolate(2-) + ADP + phosphate in the intracellular. Formate:tetrahydrofolate ligase (ADP-forming) (EC 3.5.4.9, 6.3.4.3), encoded by BMWSH_3298 or BMWSH_4949.
- formate + NADP(+) <=> CO(2) + NADPH in the intracellular. formate:NADP+ oxidoreductase (EC 1.2.1.2, 1.2.1.43), encoded by BMWSH_0236.
- 2 H(+) + CO(2) + 2 reduced ferredoxin + succinyl-CoA(5-) <=> CoA + 2 oxidized ferredoxin + 2-oxoglutarate in the intracellular. 2-oxoglutarate:ferredoxin oxidoreductase (decarboxylating) (EC 1.2.7.3), encoded by BMWSH_1114 or BMWSH_1115 or BMWSH_0795 or BMWSH_2278 or BMWSH_2279 or BMWSH_3375 or BMWSH_3881.
- H(+) + CO(2) + reduced ferredoxin + acetyl-CoA(4-) <=> CoA + oxidized ferredoxin + pyruvate in the intracellular. pyruvate:ferredoxin 2-oxidoreductase (CoA-acetylating) (EC 1.2.7.-, 1.2.7.1), encoded by BMWSH_0795 or BMWSH_3375 or BMWSH_3376 or BMWSH_3377 or BMWSH_3881 or BMWSH_3882 or BMWSH_3883 or BMWSH_3884.
- pyruvate + ATP + bicarbonate <=> H(+) + oxaloacetate + ADP + phosphate in the intracellular. Pyruvate:carbon-dioxide ligase (ADP-forming) (EC 6.4.1.1), encoded by BMWSH_3861.
- H(+) + oxaloacetate + phosphate <=> CO(2) + H2O + phosphoenolpyruvate in the intracellular. phosphate:oxaloacetate carboxy-lyase (adding phosphate;phosphoenolpyruvate-forming) (EC 4.1.1.31), encoded by BMWSH_4435 or BMWSH_0384.
- H2O + pyruvate + ATP <=> 2 H(+) + AMP + phosphoenolpyruvate + phosphate in the intracellular. ATP:pyruvate,water phosphotransferase (EC 2.7.9.2), encoded by BMWSH_3415 or BMWSH_3582 or BMWSH_0476 or BMWSH_3684.
- CoA + citrate + ATP <=> acetyl-CoA(4-) + oxaloacetate + ADP + phosphate in the intracellular. acetyl-CoA:oxaloacetate C-acetyltransferase [(pro-S)-carboxymethyl-forming, ADP-phosphorylating] (EC 2.3.3.8, 4.1.3.6), encoded by BMWSH_0481 or BMWSH_2122.
- diphosphate(3-) + AMP + acetyl-CoA(4-) <=> CoA + acetate + ATP in the intracellular. Acetate:CoA ligase (AMP-forming) (EC 6.2.1.1), encoded by BMWSH_0436 or BMWSH_2756.
- acetyl phosphate(2-) + ADP <=> acetate + ATP in the intracellular. ATP:acetate phosphotransferase (EC 2.7.2.1, 2.7.2.15), encoded by BMWSH_0456.
- CoA + acetoacetyl-CoA(4-) <=> 2 acetyl-CoA(4-) in the intracellular. Acetyl-CoA:acetyl-CoA C-acetyltransferase (EC 2.3.1.16, 2.3.1.9), encoded by BMWSH_0096 or BMWSH_0825 or BMWSH_2711 or BMWSH_2863.
- CoA + acetyl phosphate(2-) <=> acetyl-CoA(4-) + phosphate in the intracellular. acetyl-CoA:phosphate acetyltransferase (EC 2.3.1.8), encoded by BMWSH_0077.
- H(+) + malonyl-CoA(5-) + ADP + phosphate <=> acetyl-CoA(4-) + ATP + bicarbonate in the intracellular. Acetyl-CoA:carbon-dioxide ligase (ADP-forming) (EC 6.4.1.2), encoded by BMWSH_0474 or BMWSH_0475 or BMWSH_0773 or BMWSH_0774 or BMWSH_0939 or BMWSH_2726.
- H(+) + (S)-methylmalonyl-CoA(5-) + ADP + phosphate <=> ATP + bicarbonate + propionyl-CoA(4-) in the intracellular. Propanoyl-CoA:carbon-dioxide ligase (ADP-forming) (EC 6.4.1.3), encoded by BMWSH_0808.
- H2O + cis-aconitate(3-) <=> citrate in the intracellular. citrate hydro-lyase (cis-aconitate-forming) (EC 4.2.1.3, 4.2.1.4), encoded by BMWSH_2649.
- succinyl-CoA(5-) <=> (R)-methylmalonyl-CoA(5-) in the intracellular. (R)-Methylmalonyl-CoA CoA-carbonylmutase (EC 5.4.99.2), encoded by BMWSH_0101 or BMWSH_0800 or BMWSH_0801.
- (R)-methylmalonyl-CoA(5-) <=> (S)-methylmalonyl-CoA(5-) in the intracellular. Methylmalonyl-CoA epimerase (EC 5.1.99.1), encoded by BMWSH_0807.